One subsystem of AGORA2 Bifidobacterium longum DJO10A, a genome-scale metabolic model of Bifidobacterium longum DJO10A, version 2.01: 3 reactions and 2 genes.

1. ATP:(R)-Glycerate 3-Phosphotransferase Ec:2.7.1.31
   ATP + D-glycerate => 3-Phospho-D-glycerate + ADP + H+  (cytosol)
   Genes: 6666666.58915.peg.612
   MetaNetX MNXR2756

2. Isocitrate:NADP+ Oxidoreductase (Decarboxylating) Ec:1.1.1.42
   Isocitrate + NADP+ <=> oxalatosuccinate(3-) + H+ + NADPH  (cytosol)
   Genes: 6666666.58915.peg.426
   KEGG R01899; MetaNetX MNXR105340

3. Oxalosuccinate:NADP+ Oxidoreductase (Decarboxylating) Ec:1.1.1.42
   oxalatosuccinate(3-) + H+ => 2-Oxoglutarate + CO2  (cytosol)
   Genes: 6666666.58915.peg.426
   KEGG R00268; MetaNetX MNXR105305

Genes: 6666666.58915.peg.426, 6666666.58915.peg.612

Subsystem: Unassigned